SRR9220673.asm1 (Gibbons-Lab/2021_microbiome_course_data): Lipid Metabolism
Organism: an organism or community that the file does not name
7 reactions and 4 genes.
The model file names no subsystems; reactions are grouped by the subsystem or pathway that their identifiers have in BiGG, VMH, KEGG or MetaCyc, so a group may be only a fragment of its pathway.

1. Glycerate kinase
   ATP + (R)-Glycerate → 3-Phospho-D-glycerate + ADP + H+  (cytosol)
   Genes: k141_319_5

2. Glycerophosphodiester phosphodiesterase (Glycerophosphocholine)
   Sn-Glycero-3-phosphocholine + H2O → Choline + Glycerol 3-phosphate + H+  (extracellular space)
   Genes: k141_26_15

3. Glycerophosphodiester phosphodiesterase (Glycerophosphoethanolamine)
   Glycerophosphoglycerol + H2O → Glycerol 3-phosphate + Glycerol + H+  (extracellular space)
   Genes: k141_26_15

4. Glycerophosphodiester phosphodiesterase (Glycerophosphoserine)
   Glycerophosphoserine + H2O → Glycerol 3-phosphate + H+ + L-Serine  (extracellular space)
   Genes: k141_26_15

5. Glycerophosphodiester phosphodiesterase (Glycerophosphoglycerol)
   Glycerophosphoglycerol [extracellular space] + H2O [cytosol] → Glycerol 3-phosphate [cytosol] + Glycerol [cytosol] + H+ [cytosol]
   Genes: k141_26_15

6. Glycerol kinase (reversible)
   ATP + Glycerol → ADP + Glycerol 3-phosphate + H+  (cytosol)
   Genes: k141_269_16

7. NAD diphosphatase, peroxisomal
   H2O + Nicotinamide adenine dinucleotide ⇌ AMP + NMN + 2 H+  (cytosol)
   Genes: k141_98_40

Genes: k141_319_5, k141_269_16, k141_26_15, k141_98_40